NT5020 (franciscozorrilla/melanie_screen_GEMs): Fatty acid synthesis
Organism: an organism or community that the file does not name
13 reactions and 5 genes.
The model file names no subsystems; reactions are grouped by the subsystem or pathway that their identifiers have in BiGG, VMH, KEGG or MetaCyc, so a group may be only a fragment of its pathway.

1. Fatty acid biosynthesis (n-C10:0) (C100SN)
   Acetoacetyl-ACP + 11 H+ + 3 Malonyl-[acyl-carrier protein] + 8 NADPH => 3 Acyl carrier protein + 3 CO2 + Decanoyl-ACP (n-C10:0ACP) + 4 H2O + 8 NADP+  (cytosol)
   Genes: NC_014371_1_339

2. Fatty acid biosynthesis (n-C12:0) (FASC120ACP)
   Decanoyl-ACP (n-C10:0ACP) + 3 H+ + Malonyl-[acyl-carrier protein] + 2 NADPH => Acyl carrier protein + CO2 + Dodecanoyl-ACP (n-C12:0ACP) + H2O + 2 NADP+  (cytosol)
   Genes: NC_014371_1_339

3. Fatty acid biosynthesis (n-C14:0) (FASC140ACP)
   Dodecanoyl-ACP (n-C12:0ACP) + 3 H+ + Malonyl-[acyl-carrier protein] + 2 NADPH => Acyl carrier protein + CO2 + H2O + Myristoyl-ACP (n-C14:0ACP) + 2 NADP+  (cytosol)
   Genes: NC_014371_1_339

4. Fatty acid biosynthesis (n-C16:0) (FASC160ACP)
   3 H+ + Malonyl-[acyl-carrier protein] + Myristoyl-ACP (n-C14:0ACP) + 2 NADPH => Acyl carrier protein + CO2 + H2O + 2 NADP+ + Palmitoyl-ACP (n-C16:0ACP)  (cytosol)
   Genes: NC_014371_1_339

5. Fatty acid biosynthesis (n-C18:0) (FASC180ACP)
   3 H+ + Malonyl-[acyl-carrier protein] + 2 NADPH + Palmitoyl-ACP (n-C16:0ACP) => Acyl carrier protein + CO2 + H2O + 2 NADP+ + Octadecanoyl-ACP (n-C18:0ACP)  (cytosol)
   Genes: NC_014371_1_339

6. Fatty acid biosynthesis (n-C18:1) (FASC181ACP)
   2 H+ + Malonyl-[acyl-carrier protein] + NADPH + Palmitoyl-ACP (n-C16:0ACP) => Acyl carrier protein + CO2 + H2O + NADP+ + Cis-octadec-11-enoyl-[acyl-carrier protein] (n-C18:1)  (cytosol)
   Genes: NC_014371_1_339

7. KAS HP2 (KAS_HP2)
   2 H+ + Malonyl-[acyl-carrier protein] + NADPH + Palmitoyl-ACP (n-C16:0ACP) => (R)-3-Hydroxyoctadecanoyl-[acyl-carrier protein] + Acyl carrier protein + CO2 + NADP+  (cytosol)
   Genes: NC_014371_1_339

8. Fatty acid biosynthesis (n-C16:1) (FASC161ACP)
   2 H+ + Malonyl-[acyl-carrier protein] + Myristoyl-ACP (n-C14:0ACP) + NADPH => Acyl carrier protein + CO2 + H2O + Cis-hexadec-9-enoyl-[acyl-carrier protein] (n-C16:1) + NADP+  (cytosol)
   Genes: NC_014371_1_339

9. KAS HP (KAS_HP)
   2 H+ + Malonyl-[acyl-carrier protein] + Myristoyl-ACP (n-C14:0ACP) + NADPH => R-3-hydroxypalmitoyl-[acyl-carrier protein] + Acyl carrier protein + CO2 + NADP+  (cytosol)
   Genes: NC_014371_1_339

10. Fatty acid biosynthesis (n-C14:1) (FASC141ACP)
   Dodecanoyl-ACP (n-C12:0ACP) + 2 H+ + Malonyl-[acyl-carrier protein] + NADPH => Acyl carrier protein + CO2 + H2O + NADP+ + Cis-tetradec-7-enoyl-[acyl-carrier protein] (n-C14:1)  (cytosol)
   Genes: NC_014371_1_339

11. B-ketoacyl synthetase (octadecanoate) (KAS13), EC 2.3.1.41
   Acetyl-CoA + 23 H+ + 8 Malonyl-CoA + 16 NADPH => 8 CO2 + 9 CoA + 7 H2O + 16 NADP+ + Octadecanoate (n-C18:0)  (cytosol)
   Genes: NC_014370_1_4 or (NC_014370_1_4 and NC_014371_1_324 and NC_014371_1_514) or (NC_014370_1_1204 and NC_014370_1_4 and NC_014371_1_324 and NC_014371_1_514)

12. B-ketoacyl synthetase (n-C18:1) (KAS17)
   Acetyl-CoA + 22 H+ + 8 Malonyl-CoA + 15 NADPH => 8 CO2 + 9 CoA + 7 H2O + 15 NADP+ + Octadecenoate (n-C18:1)  (cytosol)
   Genes: NC_014370_1_4 or (NC_014370_1_4 and NC_014371_1_324 and NC_014371_1_514) or (NC_014370_1_1204 and NC_014370_1_4 and NC_014371_1_324 and NC_014371_1_514)

13. B-ketoacyl synthetase (n-C16:1) (KAS7)
   Acetyl-CoA + 19 H+ + 7 Malonyl-CoA + 13 NADPH => 7 CO2 + 8 CoA + 6 H2O + Hexadecenoate (n-C16:1) + 13 NADP+  (cytosol)
   Genes: NC_014370_1_4 or (NC_014370_1_4 and NC_014371_1_324 and NC_014371_1_514) or (NC_014370_1_1204 and NC_014370_1_4 and NC_014371_1_324 and NC_014371_1_514)